Thiamine metabolism in Chlamydia trachomatis K/SotonK1
Subsystem of Path2Models BMID000000142382, a genome-scale metabolic model of Chlamydia trachomatis K/SotonK1. It holds 3 reactions and 5 genes.
The model assigns no subsystems; reactions are grouped by the KEGG pathway of their KEGG reaction, so a group may be only a fragment of its pathway. Arrows are two-way because the pipeline did not curate directions.

- L-cysteine zwitterion + [Enzyme]-cysteine ⇌ L-alanine zwitterion + [Enzyme]-S-sulfanylcysteine in the intracellular. L-cysteine:[ThiI] sulfurtransferase (EC 2.8.1.7), encoded by SOTONK1_00267 or SOTONK1_00731 or SOTONK1_00766.
- H(+) + pyruvate + D-glyceraldehyde 3-phosphate ⇌ CO(2) + 1-deoxy-D-xylulose 5-phosphate(2-) in the intracellular. 1-Deoxy-D-xylulose-5-phosphate pyruvate-lyase (carboxylating) (EC 2.2.1.7), encoded by SOTONK1_00346 or MetaCyc_GJU4_350_MONOMER.
- 2-(2-carboxy-4-methylthiazol-5-yl)ethyl phosphate ⇌ (R,Z)- 2-(2-carboxy-4-methylthiazol-5(2H)-ylidene)ethyl phosphate in the intracellular. 2-(2-carboxy-4-methylthiazol-5-yl)ethyl phosphate isomerase (EC 5.3.99.10), no gene assigned.